AGORA2 Escherichia coli KTE105: Purine catabolism
Organism: Escherichia coli KTE105
17 reactions and 24 genes.

- 5-amino-1-(5-phospho-D-ribosyl)imidazole-4-carboxylate + H+ → 5-amino-1-(5-phospho-D-ribosyl)imidazole + CO2 in the cytosol. 5aizc decarboxylase (EC 4.1.1.21), encoded by (WI7_RS20290 and WI7_RS20295) or WI7_RS20295 or WI7_RS20290.
- 5-Hydroxyisourate + H2O ⇌ 5-Hydroxy-2-oxo-4-ureido-2,5-dihydro-1H-imidazole-5-carboxylate + H+ in the cytosol. 5-Hydroxyisourate amidohydrolase, encoded by WI7_RS17685 or WP_000126528.1.
- Adenosine + H2O + H+ → Inosine + Ammonium in the cytosol. Adenosine Deaminase (EC 3.5.4.4), encoded by WP_000567490.1 or WI7_RS15010.
- Inosine + phosphate ⇌ Hypoxanthine + alpha-D-Ribose 1-phosphate in the cytosol. Purine-Nucleoside Phosphorylase (Inosine) (EC 2.4.2.1, 2.4.2.15), encoded by WI7_RS22845 or WP_000224877.1.
- Deoxyinosine + phosphate ⇌ 2-Deoxy-D-ribose 1-phosphate + Hypoxanthine in the cytosol. Purine-Nucleoside Phosphorylase (Deoxyinosine) (EC 2.4.2.1, 2.4.2.4), encoded by WI7_RS22845 or WP_000224877.1.
- 2-deoxyadenosine + phosphate ⇌ 2-Deoxy-D-ribose 1-phosphate + Adenine in the cytosol. Purine-Nucleoside Phosphorylase (Deoxyadenosine) (EC 2.4.2.1), encoded by WI7_RS22845 or WP_000224877.1.
- Deoxyguanosine + phosphate ⇌ 2-Deoxy-D-ribose 1-phosphate + Guanine in the cytosol. Purine-Nucleoside Phosphorylase (Deoxyguanosine) (EC 2.4.2.1, 2.4.2.4), encoded by WI7_RS22845 or WP_000224877.1.
- Guanine + H2O + H+ → Ammonium + Xanthine in the cytosol. Guanine Deaminase (EC 3.5.4.3), encoded by (WI7_RS08440 or WP_001377034.1) or (WI7_RS15010 or WP_000567490.1).
- Diphosphate + Xanthosine 5-phosphate ⇌ 5-Phospho-alpha-D-ribose 1-diphosphate + Xanthine in the cytosol. Xanthine phosphoribosyltransferase, reversible (EC 2.4.2.22, 2.4.2.8), encoded by WI7_RS22155 or WI7_RS21525 or WP_001291990.1.
- H2O + NAD+ + Xanthine → H+ + NADH + Urate in the cytosol. Xanthine:NAD+ Oxidoreductase (EC 1.17.1.4), encoded by WI7_RS21465 or (WI7_RS08525 and WI7_RS08520 and WI7_RS08515).
- Guanosine + phosphate ⇌ Guanine + alpha-D-Ribose 1-phosphate in the cytosol. Purine-Nucleoside Phosphorylase (Guanosine) (EC 2.4.2.1, 2.4.2.15), encoded by WI7_RS22845 or WP_000224877.1.
- Nebularine + phosphate ⇌ Purine + alpha-D-Ribose 1-phosphate in the cytosol. Purine nucleoside:orthophosphate ribosyltransferase, encoded by WP_000224877.1.
- Adenosine + H2O → Adenine + D-ribose in the cytosol. adenosine hydrolase (EC 3.2.2.8), encoded by WI7_RS22620 or WI7_RS11910.
- Allantoin + H2O → allantoate + H+ in the cytosol. allantoinase (EC 3.5.2.5), encoded by WI7_RS20345.
- H2O + IMP → Inosine + phosphate in the cytosol. 5-Nucleotidase (IMP) (EC 3.1.3.5, 3.1.3.99), encoded by WI7_RS20510 or WI7_RS02875.
- NAD+ + (-)-Ureidoglycolate → H+ + NADH + Oxalureate in the cytosol. ureidoglycolate dehydrogenase (EC 1.1.1.154), encoded by (WP_000703947.1 or WI7_RS20320) or (WP_000703947.1 or WI7_RS20320).
- NADP+ + (-)-Ureidoglycolate ⇌ H+ + NADPH + Oxalureate in the cytosol. (S)-urdglyc[c]:nad[c]P+ oxidoreductase (EC 1.1.1.154), encoded by (WP_000703947.1 or WI7_RS20320) or (WI7_RS20320 or WP_000703947.1).